Generated by homology with MetaCyc database (JunGeng/Microbiota-D3): N10-formyl-tetrahydrofolate biosynthesis
Organism: Anaerostipes caccae L1-92
7 reactions and 5 genes.

1. cob(I)alamin-dependent methionine synthase (HOMOCYSMETB12-RXN), EC 2.1.1.13
   5-METHYL-THF-GLU-N + L-homocysteine -> L-methionine + H4PteGlun  (system)
   Genes: WP_006567470.1
   Rhea 11173; KEGG R00946

2. serine hydroxymethyltransferase;5,10-methylenetetrahydrofolate:glycine hydroxymethyltransferase (GLYOHMETRANS-RXN), EC 2.1.2.1
   L-serine + H4PteGlun <-> glycine + (-)CH2H4folate + H2O  (system)
   Genes: glyA
   Rhea 15484; KEGG R00945

3. 5,10-methylenetetrahydrofolate reductase;methylene tetrahydrofolate reductase (1.5.1.20-RXN), EC 1.5.1.20
   (-)CH2H4folate + NADH + H+ -> 5-METHYL-THF-GLU-N + NAD+  (system)
   Genes: metF
   KEGG R07168

4. dTMP synthase;thymidylate synthase;5,10-methylenetetrahydrofolate:dUMP C-methyltransferase (THYMIDYLATESYN-RXN), EC 2.1.1.45
   dUMP + (-)CH2H4folate -> DIHYDROFOLATE-GLU-N + dTMP  (system)
   Genes: thyA
   Rhea 12105; KEGG R02101

5. dihydrofolate reductase (DIHYDROFOLATEREDUCT-RXN), EC 1.5.1.3
   DIHYDROFOLATE-GLU-N + NADPH + H+ -> NADP+ + H4PteGlun  (system)
   Genes: thyA
   Rhea 15011; KEGG R00939

6. NADP-dependent methylene tetrahydrofolate dehydrogenase;NADP+-dependent methylenetetrahydrofolate dehydrogenase;NADP-dependent methylenetetrahydrofolate dehydrogenase;5,10-methylenetetrahydrofolate:NADP+ oxidoreductase (METHYLENETHFDEHYDROG-NADP-RXN), EC 1.5.1.5
   (-)CH2H4folate + NADP+ <-> 5-10-METHENYL-THF-GLU-N + NADPH  (system)
   Genes: folD
   Rhea 22815; KEGG R01220

7. methenyl tetrahydrofolate cyclohydrolase;methenyltetrahydrofolate cyclohydrolase;5,10-methenyltetrahydrofolate 5-hydrolase (decyclizing);5,10-methenyl-tetrahydropteroyl-[gamma-Glu] 5-hydrolase (decyclizing) (METHENYLTHFCYCLOHYDRO-RXN), EC 3.5.4.9
   5-10-METHENYL-THF-GLU-N + H2O <-> FORMYL-THF-GLU-N + H+  (system)
   Genes: folD
   Rhea 23703; KEGG R01655

Genes: WP_006567470.1, glyA, thyA, metF, folD